Others in Escherichia coli O104 H4 str LB226692
Subsystem of AGORA2 Escherichia coli O104 H4 str LB226692, a genome-scale metabolic model of Escherichia coli O104 H4 str LB226692, version 2.01. It holds 4 reactions and 4 genes.

1. Carnityl-CoA dehydratse (CRNCDH), EC 4.2.1.149
   L-Carnitinyl-CoA <-> crotonobetainyl-CoA + H2O  (cytosol)
   Genes: Escherichia_coli_O104_H4_str_LB226692__.RAST.CDS.614

2. 2,3-dihydroxybenzoate adenylate synthase (DHBS), EC 2.7.7.58
   2,3-Dihydroxybenzoate + ATP + H+ -> (2,3-Dihydroxybenzoyl)adenylate + Diphosphate  (cytosol)
   Genes: Escherichia_coli_O104_H4_str_LB226692__.RAST.CDS.38

3. NADPH protein-disulfide oxidoreductase (PRODTHLOX)
   NADP+ + Protein dithiol <-> H+ + NADPH + Protein disulfide  (cytosol)
   Genes: Escherichia_coli_O104_H4_str_LB226692__.RAST.CDS.949

4. Peptide-methionine thioredoxin-disulfide S-oxidoreductase (TRDOXOX)
   H2O + Peptide-L-methionine + Oxidized thioredoxin <-> Peptide-L-methionine (R)-S-oxide + Reduced thioredoxin  (cytosol)
   Genes: Escherichia_coli_O104_H4_str_LB226692__.RAST.CDS.3752

Genes: Escherichia_coli_O104_H4_str_LB226692__.RAST.CDS.614, Escherichia_coli_O104_H4_str_LB226692__.RAST.CDS.38, Escherichia_coli_O104_H4_str_LB226692__.RAST.CDS.949, Escherichia_coli_O104_H4_str_LB226692__.RAST.CDS.3752